Butanoate metabolism in Lacticaseibacillus rhamnosus
Subsystem of Lactobacillus rhamnosus strain Lrh4 (Tjmoutinho/Lactobacillus), a genome-scale metabolic model of Lacticaseibacillus rhamnosus. It holds 3 reactions and 3 genes.
The model file names no subsystems; reactions are grouped by the subsystem or pathway that their identifiers have in BiGG, VMH, KEGG or MetaCyc, so a group may be only a fragment of its pathway.

reaction | equation | compartment | EC | gene rule | PMID
rxn02115_c: (R)-Acetoin racemase | ACTN ⇌ (S)-Acetoin | cytosol | 5.1.2.4 | 47715_._155_._peg_._2660 | -
rxn02527_c: rxn02527 | NADH + H+ + Butanal ⇌ NAD + n-Butanol | cytosol | 1.1.1.- | 47715_._155_._peg_._1636 | -
rxn00988_c: Acetoacetate:CoA ligase (AMP-forming) | ATP + CoA + Acetoacetate → PPi + AMP + H+ + Acetoacetyl-CoA | cytosol | 6.2.1.16 | 47715_._155_._peg_._2638 | -